Reactions with no subsystem in an organism or community that the file does not name (part 3 of 3)
Subsystem of Bordetella_SEED_model (SystemsBioinformatics/pub-data), a genome-scale metabolic model of an organism or community that the file does not name. It holds 370 reactions and 257 genes.

243. ATP anthranilate N adenylyltransferase (R_rxn00721_c0), EC 2.7.7.55
   ATP + Anthranilate <=> PPi + H+ + N-Adenylylanthranilate  (cytosol_0)
   Genes: BP1417
   Note: PROTEIN_ASSOCIATION:BP1417

244. Octodecanoyl ACP NADP plus oxidoreductase A specific (R_rxn05463_c0), EC 1.3.1.0
   H+ + NADPH + trans-Octodec-2-enoyl-ACP => NADP + Octodecanoyl-ACP  (cytosol_0)
   Genes: BP2841
   Note: PROTEIN_ASSOCIATION:BP2841

245. isohexadecanoyl Diacylglycerol kinase (R_rxn10258_c0), EC 2.7.1.107
   ATP + 1,2-Diisohexadecanoyl-sn-glycerol <=> ADP + 1,2-diisohexadecanoyl-sn-glycerol 3-phosphate  (cytosol_0)
   Genes: BP3492
   Note: PROTEIN_ASSOCIATION:BP3492

246. isohexadecanoyl phosphatidate cytidylyltransferase (R_rxn10225_c0), EC 2.7.7.41
   CTP + 1,2-diisohexadecanoyl-sn-glycerol 3-phosphate <=> PPi + H+ + CDP-1,2-diisohexadecanoylglycerol  (cytosol_0)
   Genes: BP1424
   Note: PROTEIN_ASSOCIATION:BP1424

247. isohexadecanoyl CDPdiacylglycerol serine O phosphatidyltransferase (R_rxn10231_c0), EC 2.7.8.8
   L-Serine + CDP-1,2-diisohexadecanoylglycerol => 2 H+ + CMP + Diisohexadecanoylphosphatidylserine  (cytosol_0)
   Genes: BP0792
   Note: PROTEIN_ASSOCIATION:BP0792

248. isohexadecanoyl phosphatidylserine decarboxylase (R_rxn10237_c0), EC 4.1.1.65
   2 H+ + Diisohexadecanoylphosphatidylserine <=> CO2 + Diisohexadecanoylphosphatidylethanolamine  (cytosol_0)
   Genes: BP1294
   Note: PROTEIN_ASSOCIATION:BP1294

249. L valine carboxy lyase 2 methylpropanamine forming (R_rxn01046_c0), EC 4.1.1.14
   H+ + L-Valine <=> CO2 + Isobutylamine  (cytosol_0)
   Genes: BP0190
   Note: PROTEIN_ASSOCIATION:BP0190

250. Lysophospholipase L2 2 acylglycerophosphoglycerol n C14 1 (R_rxn08847_c0), EC 3.1.1.5
   H2O + 2-Acyl-sn-glycero-3-phosphoglycerol tetradec-7-enoyl => H+ + Glycerophosphoglycerol + tetradecenoate  (cytosol_0)
   Genes: BP0395
   Note: PROTEIN_ASSOCIATION:BP0395

251. palmitoyl lipoteichoic acid synthesis n24 unlinked D alanine substituted (R_rxn10316_c0)
   24 ATP + 24 D-Alanine + Palmitoyllipoteichoic acid (n=24), linked, unsubstituted => 24 PPi + 48 H+ + 24 AMP + Palmitoyllipoteichoic acid (n=24), linked, D-alanine substituted  (cytosol_0)
   Genes: BP2990
   Note: PROTEIN_ASSOCIATION:BP2990

252. diacylglycerol kinase n C18 0 (R_rxn08299_c0), EC 2.7.1.107
   ATP + 1,2-Diacyl-sn-glycerol dioctadecanoyl <=> ADP + 1,2-dioctadecanoyl-sn-glycerol 3-phosphate  (cytosol_0)
   Genes: BP3492
   Note: PROTEIN_ASSOCIATION:BP3492

253. CDP diacylglycerol synthetase n C18 0 (R_rxn08311_c0), EC 2.7.7.41
   CTP + 1,2-dioctadecanoyl-sn-glycerol 3-phosphate <=> PPi + H+ + CDP-1,2-dioctadecanoylglycerol  (cytosol_0)
   Genes: BP1424
   Note: PROTEIN_ASSOCIATION:BP1424

254. Phosphatidylserine syntase n C18 0 (R_rxn09210_c0), EC 2.7.8.8
   L-Serine + CDP-1,2-dioctadecanoylglycerol => 2 H+ + CMP + phosphatidylserine dioctadecanoyl  (cytosol_0)
   Genes: BP0792
   Note: PROTEIN_ASSOCIATION:BP0792

255. Phosphatidylserine decarboxylase n C18 0 (R_rxn09202_c0), EC 4.1.1.65
   2 H+ + phosphatidylserine dioctadecanoyl <=> CO2 + phosphatidylethanolamine dioctadecanoyl  (cytosol_0)
   Genes: BP1294
   Note: PROTEIN_ASSOCIATION:BP1294

256. 4 methyl trans pent 2 enoyl ACP NADP plus oxidoreductase A specific (R_rxn05412_c0), EC 1.3.1.0
   H+ + NADPH + 4-methyl-trans-pent-2-enoyl-ACP => NADP + 4-methyl-pentanoyl-ACP  (cytosol_0)
   Genes: BP2841
   Note: PROTEIN_ASSOCIATION:BP2841

257. 4 methyl pentanoyl ACP malonyl acyl carrier protein C acyltransferase decarboxylating (R_rxn05413_c0), EC 2.3.1.0
   Malonyl-acyl-carrierprotein- + 4-methyl-pentanoyl-ACP => CO2 + ACP + 6-methyl-3-oxo-heptanoyl-ACP  (cytosol_0)
   Genes: BP2443 and BP2439
   Note: PROTEIN_ASSOCIATION:(BP2443 and BP2439)

258. 6 methyl 3 oxo heptanoyl ACP NADP plus oxidoreductase (R_rxn05414_c0), EC 1.1.1.0
   H+ + NADPH + 6-methyl-3-oxo-heptanoyl-ACP <=> NADP + 6-methyl-3-hydroxy-heptanoyl-ACP  (cytosol_0)
   Genes: BP1672 or BP2441 or BP0813 or BP1785 or BP3010 or BP1128
   Note: PROTEIN_ASSOCIATION:(BP1672 or BP2441 or BP0813 or BP1785 or BP3010 or BP1128)

259. 12 methyl trans tridec 2 enoyl ACP NADP plus oxidoreductase A specific (R_rxn05428_c0), EC 1.3.1.0
   H+ + NADPH + 12-methyl-trans-tridec-2-enoyl-ACP => NADP + 12-methyl-tridecanoyl-ACP  (cytosol_0)
   Genes: BP2841
   Note: PROTEIN_ASSOCIATION:BP2841

260. 12 methyl tridecanoyl ACP malonyl acyl carrier protein C acyltransferase decarboxylating (R_rxn05429_c0), EC 2.3.1.0
   Malonyl-acyl-carrierprotein- + 12-methyl-tridecanoyl-ACP => CO2 + ACP + 14-methyl-3-oxo-pentadecanoyl-ACP  (cytosol_0)
   Genes: BP2439 and BP2443
   Note: PROTEIN_ASSOCIATION:(BP2439 and BP2443)

261. 14 methyl 3 oxo pentadecanoyl ACP NADP plus oxidoreductase (R_rxn05430_c0), EC 1.1.1.0
   H+ + NADPH + 14-methyl-3-oxo-pentadecanoyl-ACP <=> NADP + 14-methyl-3-hydroxy-pentadecanoyl-ACP  (cytosol_0)
   Genes: BP2441 or BP0813 or BP1672 or BP1128 or BP1785 or BP3010
   Note: PROTEIN_ASSOCIATION:(BP2441 or BP0813 or BP1672 or BP1128 or BP1785 or BP3010)

262. isohexadecanoyl lipoteichoic acid synthesis n24 unlinked D alanine substituted (R_rxn10324_c0)
   24 ATP + 24 D-Alanine + Isohexadecanoyllipoteichoic acid (n=24), linked, unsubstituted => 24 PPi + 48 H+ + 24 AMP + Isohexadecanoyllipoteichoic acid (n=24), linked, D-alanine substituted  (cytosol_0)
   Genes: BP2990
   Note: PROTEIN_ASSOCIATION:BP2990

263. 5 methyl trans hex 2 enoyl ACP NADP plus oxidoreductase A specific (R_rxn05387_c0), EC 1.3.1.0
   H+ + NADPH + 5-methyl-trans-hex-2-enoyl-ACP => NADP + 5-methyl-hexanoyl-ACP  (cytosol_0)
   Genes: BP2841
   Note: PROTEIN_ASSOCIATION:BP2841

264. 5 methyl hexanoyl ACP malonyl acyl carrier protein C acyltransferase decarboxylating (R_rxn05388_c0), EC 2.3.1.0
   Malonyl-acyl-carrierprotein- + 5-methyl-hexanoyl-ACP => CO2 + ACP + 7-methyl-3-oxo-octanoyl-ACP  (cytosol_0)
   Genes: BP2443 and BP2439
   Note: PROTEIN_ASSOCIATION:(BP2443 and BP2439)

265. 7 methyl 3 oxo octanoyl ACP NADP plus oxidoreductase (R_rxn05389_c0), EC 1.1.1.0
   H+ + NADPH + 7-methyl-3-oxo-octanoyl-ACP <=> NADP + 7-methyl-3-hydroxy-octanoyl-ACP  (cytosol_0)
   Genes: BP1672 or BP2441 or BP0813 or BP3010 or BP1785 or BP1128
   Note: PROTEIN_ASSOCIATION:(BP1672 or BP2441 or BP0813 or BP3010 or BP1785 or BP1128)

266. acyl CoA dehydrogenase hexadecanoyl CoA (R_rxn05732_c0)
   H+ + NADH + (2E)-Hexadecenoyl-CoA => NAD + Palmitoyl-CoA  (cytosol_0)
   Genes: BP3191
   Note: PROTEIN_ASSOCIATION:BP3191

267. acyl CoA dehydrogenase decanoyl CoA (R_rxn10012_c0)
   H+ + NADH + (2E)-Decenoyl-CoA => NAD + Decanoyl-CoA  (cytosol_0)
   Genes: BP3191
   Note: PROTEIN_ASSOCIATION:BP3191

268. 11 methyl trans dodec 2 enoyl ACP NAD plus oxidoreductase A specific (R_rxn05442_c0), EC 1.3.1.0
   H+ + NADH + 11-methyl-trans-dodec-2-enoyl-ACP => NAD + 11-methyl-dodecanoyl-ACP  (cytosol_0)
   Genes: BP3215 or BP1002
   Note: PROTEIN_ASSOCIATION:(BP3215 or BP1002)

269. 11 methyl dodecanoyl ACP malonyl acyl carrier protein C acyltransferase decarboxylating (R_rxn05400_c0), EC 2.3.1.0
   Malonyl-acyl-carrierprotein- + 11-methyl-dodecanoyl-ACP => CO2 + ACP + 13-methyl-3-oxo-tetra-decanoyl-ACP  (cytosol_0)
   Genes: BP2439 and BP2443
   Note: PROTEIN_ASSOCIATION:(BP2439 and BP2443)

270. 13 methyl 3 oxo tetra decanoyl ACP NADP plus oxidoreductase (R_rxn05401_c0), EC 1.1.1.0
   H+ + NADPH + 13-methyl-3-oxo-tetra-decanoyl-ACP <=> NADP + 13-methyl-3-hydroxy-tetra-decanoyl-ACP  (cytosol_0)
   Genes: BP1128 or BP1785 or BP3010 or BP2441 or BP0813 or BP1672
   Note: PROTEIN_ASSOCIATION:(BP1128 or BP1785 or BP3010 or BP2441 or BP0813 or BP1672)

271. isoheptadecanoyl Diacylglycerol kinase (R_rxn10253_c0), EC 2.7.1.107
   ATP + 1,2-Diisoheptadecanoyl-sn-glycerol <=> ADP + 1,2-diisoheptadecanoyl-sn-glycerol 3-phosphate  (cytosol_0)
   Genes: BP3492
   Note: PROTEIN_ASSOCIATION:BP3492

272. isoheptadecanoyl phosphatidate cytidylyltransferase (R_rxn10220_c0), EC 2.7.7.41
   CTP + 1,2-diisoheptadecanoyl-sn-glycerol 3-phosphate <=> PPi + H+ + CDP-1,2-diisoheptadecanoylglycerol  (cytosol_0)
   Genes: BP1424
   Note: PROTEIN_ASSOCIATION:BP1424

273. isoheptadecanoyl CDPdiacylglycerol serine O phosphatidyltransferase (R_rxn10226_c0), EC 2.7.8.8
   L-Serine + CDP-1,2-diisoheptadecanoylglycerol => 2 H+ + CMP + Diisoheptadecanoylphosphatidylserine  (cytosol_0)
   Genes: BP0792
   Note: PROTEIN_ASSOCIATION:BP0792

274. isoheptadecanoyl phosphatidylserine decarboxylase (R_rxn10232_c0), EC 4.1.1.65
   2 H+ + Diisoheptadecanoylphosphatidylserine <=> CO2 + Diisoheptadecanoylphosphatidylethanolamine  (cytosol_0)
   Genes: BP1294
   Note: PROTEIN_ASSOCIATION:BP1294

275. 12 methyl trans tetra dec 2 enoyl ACP NADP plus oxidoreductase A specific (R_rxn05378_c0), EC 1.3.1.0
   H+ + NADPH + 12-methyl-trans-tetra-dec-2-enoyl-ACP => NADP + 12-methyl-tetra-decanoyl-ACP  (cytosol_0)
   Genes: BP2841
   Note: PROTEIN_ASSOCIATION:BP2841

276. ATP erythritol 4 phosphotransferase (R_rxn01754_c0), EC 2.7.1.27
   ATP + Phycite <=> ADP + D-Erythritol 4-phosphate  (cytosol_0)
   Genes: BP3825
   Note: PROTEIN_ASSOCIATION:BP3825

277. 3 Oxooctodecanoyl ACP malonyl acyl carrier protein C acyltransferase decarboxylating (R_rxn05460_c0), EC 2.3.1.0
   Malonyl-acyl-carrierprotein- + hexadecanoyl-acp => CO2 + ACP + 3-Oxooctodecanoyl-ACP  (cytosol_0)
   Genes: BP2443 and BP2439
   Note: PROTEIN_ASSOCIATION:(BP2443 and BP2439)

278. 3 Hydroxyoctodecanoyl ACP NADP plus oxidoreductase (R_rxn05461_c0), EC 1.1.1.0
   H+ + NADPH + 3-Oxooctodecanoyl-ACP <=> NADP + 3-Hydroxyoctodecanoyl-ACP  (cytosol_0)
   Genes: BP0813 or BP2441 or BP1672 or BP1785 or BP3010 or BP1128
   Note: PROTEIN_ASSOCIATION:(BP0813 or BP2441 or BP1672 or BP1785 or BP3010 or BP1128)

279. R06063 (R_rxn04132_c0)
   H2O + 5-Hydroxyisourate => H+ + CO2 + (R)-Allantoin  (cytosol_0)
   Genes: unknown gene
   Note: PROTEIN_ASSOCIATION:Unknown

280. ATP viomycin O phosphotransferase (R_rxn02576_c0), EC 2.7.1.103
   ATP + Viomycin <=> H+ + ADP + O-Phosphoviomycin  (cytosol_0)
   Genes: BP3492
   Note: PROTEIN_ASSOCIATION:BP3492

281. anteisopentadecanoyl Diacylglycerol kinase (R_rxn10257_c0), EC 2.7.1.107
   ATP + 1,2-Dianteisopentadecanoyl-sn-glycerol <=> ADP + 1,2-dianteisopentadecanoyl-sn-glycerol 3-phosphate  (cytosol_0)
   Genes: BP3492
   Note: PROTEIN_ASSOCIATION:BP3492

282. anteisopentadecanoyl phosphatidate cytidylyltransferase (R_rxn10224_c0), EC 2.7.7.41
   CTP + 1,2-dianteisopentadecanoyl-sn-glycerol 3-phosphate <=> PPi + H+ + CDP-1,2-dianteisopentadecanoylglycerol  (cytosol_0)
   Genes: BP1424
   Note: PROTEIN_ASSOCIATION:BP1424

283. anteisopentadecanoyl CDPdiacylglycerol serine O phosphatidyltransferase (R_rxn10230_c0), EC 2.7.8.8
   L-Serine + CDP-1,2-dianteisopentadecanoylglycerol => 2 H+ + CMP + Dianteisopentadecanoylphosphatidylserine  (cytosol_0)
   Genes: BP0792
   Note: PROTEIN_ASSOCIATION:BP0792

284. anteisopentadecanoyl phosphatidylserine decarboxylase (R_rxn10236_c0), EC 4.1.1.65
   2 H+ + Dianteisopentadecanoylphosphatidylserine <=> CO2 + Dianteisopentadecanoylphosphatidylethanolamine  (cytosol_0)
   Genes: BP1294
   Note: PROTEIN_ASSOCIATION:BP1294

285. anteisopentadecanoyl lipoteichoic acid synthesis n24 unlinked D alanine substituted (R_rxn10323_c0)
   24 ATP + 24 D-Alanine + Anteisopentadecanoyllipoteichoic acid (n=24), linked, unsubstituted => 24 PPi + 47 H+ + 24 AMP + Anteisopentadecanoyllipoteichoic acid (n=24), linked, D-alanine substituted  (cytosol_0)
   Genes: BP2990
   Note: PROTEIN_ASSOCIATION:BP2990

286. D glucose aldose ketose isomerase (R_rxn00223_c0), EC 5.3.1.5
   D-Glucose <=> D-Fructose  (cytosol_0)
   Genes: BP3142
   Note: PROTEIN_ASSOCIATION:BP3142

287. Lysophospholipase L2 2 acylglycerophosphoethanolamine n C14 1 (R_rxn08840_c0), EC 3.1.1.5
   H2O + 2-Acyl-sn-glycero-3-phosphoethanolamine tetradec-7-enoyl => H+ + Glycerophosphoethanolamine + tetradecenoate  (cytosol_0)
   Genes: BP0395
   Note: PROTEIN_ASSOCIATION:BP0395

288. DNA 6 O methylguanine protein L cysteine S methyltransferase (R_rxn06647_c0), EC 2.1.1.63
   Protein L-cysteine + DNA containing 6-O-methylguanine <=> Protein S-methyl-L-cysteine + DNA containing guanine  (cytosol_0)
   Genes: BP0873
   Note: PROTEIN_ASSOCIATION:BP0873

289. 10 methyl trans dodec 2 enoyl ACP NAD plus oxidoreductase A specific (R_rxn05436_c0), EC 1.3.1.0
   H+ + NADH + 10-methyl-trans-dodec-2-enoyl-ACP => NAD + 10-methyl-dodecanoyl-ACP  (cytosol_0)
   Genes: BP3215 or BP1002
   Note: PROTEIN_ASSOCIATION:(BP3215 or BP1002)

290. ATP protein L histidine Npi phosphotransferase (R_rxn06197_c0), EC 2.7.13.1
   ATP + Protein histidine <=> H+ + ADP + Protein N-pros-phosphohistidine  (cytosol_0)
   Genes: BP1003
   Note: PROTEIN_ASSOCIATION:BP1003

291. 4 methyl trans hex 2 enoyl ACP NADP plus oxidoreductase A specific (R_rxn05362_c0), EC 1.3.1.0
   H+ + NADPH + 4-methyl-trans-hex-2-enoyl-ACP => NADP + 4-methyl-hexanoyl-ACP  (cytosol_0)
   Genes: BP2841
   Note: PROTEIN_ASSOCIATION:BP2841

292. 4 methyl hexanoyl ACP malonyl acyl carrier protein C acyltransferase decarboxylating (R_rxn05363_c0), EC 2.3.1.0
   Malonyl-acyl-carrierprotein- + 4-methyl-hexanoyl-ACP => CO2 + ACP + 6-methyl-3-oxo-octanoyl-ACP  (cytosol_0)
   Genes: BP2443 and BP2439
   Note: PROTEIN_ASSOCIATION:(BP2443 and BP2439)

293. 6 methyl 3 oxo octanoyl ACP NADP plus oxidoreductase (R_rxn05364_c0), EC 1.1.1.0
   H+ + NADPH + 6-methyl-3-oxo-octanoyl-ACP <=> NADP + 6-methyl-3-hydroxy-octanoyl-ACP  (cytosol_0)
   Genes: BP1128 or BP1785 or BP3010 or BP0813 or BP2441 or BP1672
   Note: PROTEIN_ASSOCIATION:(BP1128 or BP1785 or BP3010 or BP0813 or BP2441 or BP1672)

294. FACOAL140ISO (R_rxn05247_c0), EC 6.2.1.3
   ATP + CoA + fa1 => PPi + AMP + fa1coa  (cytosol_0)
   Genes: BP0532 or BP1099 or BP0930 or BP0329 or BP0624 or BP3246 or BP0778 or BP2811
   Note: PROTEIN_ASSOCIATION:(BP0532 or BP1099 or BP0930 or BP0329 or BP0624 or BP3246 or BP0778 or BP2811)

295. Dimethylallyl diphosphate aspulvinone E dimethylallyltransferase (R_rxn02693_c0), EC 2.5.1.35
   2 DMAPP + Aspulvinone E <=> 2 PPi + 2 H+ + Aspulvinone H  (cytosol_0)
   Genes: BP3684
   Note: PROTEIN_ASSOCIATION:BP3684

296. R04632 (R_rxn06750_c0), EC 2.4.99.8
   CMP-N-acetylneuraminate + GM2 <=> H+ + CMP + GD2  (cytosol_0)
   Genes: BP2799
   Note: PROTEIN_ASSOCIATION:BP2799

297. 8 methyl trans dec 2 enoyl ACP NADP plus oxidoreductase A specific (R_rxn05370_c0), EC 1.3.1.0
   H+ + NADPH + 8-methyl-trans-dec-2-enoyl-ACP => NADP + 8-methyl-decanoyl-ACP  (cytosol_0)
   Genes: BP2841
   Note: PROTEIN_ASSOCIATION:BP2841

298. 9 methyl trans dec 2 enoyl ACP NAD plus oxidoreductase A specific (R_rxn05441_c0), EC 1.3.1.0
   H+ + NADH + 9-methyl-trans-dec-2-enoyl-ACP => NAD + 9-methyl-decanoyl-ACP  (cytosol_0)
   Genes: BP1002 or BP3215
   Note: PROTEIN_ASSOCIATION:(BP1002 or BP3215)

299. 9 methyl decanoyl ACP malonyl acyl carrier protein C acyltransferase decarboxylating (R_rxn05396_c0), EC 2.3.1.0
   Malonyl-acyl-carrierprotein- + 9-methyl-decanoyl-ACP => CO2 + ACP + 11-methyl-3-oxo-dodecanoyl-ACP  (cytosol_0)
   Genes: BP2439 and BP2443
   Note: PROTEIN_ASSOCIATION:(BP2439 and BP2443)

300. 11 methyl 3 oxo dodecanoyl ACP NADP plus oxidoreductase (R_rxn05397_c0), EC 1.1.1.0
   H+ + NADPH + 11-methyl-3-oxo-dodecanoyl-ACP <=> NADP + 11-methyl-3-hydroxy-dodecanoyl-ACP  (cytosol_0)
   Genes: BP1128 or BP3010 or BP1785 or BP1672 or BP2441 or BP0813
   Note: PROTEIN_ASSOCIATION:(BP1128 or BP3010 or BP1785 or BP1672 or BP2441 or BP0813)

301. R05613 (R_rxn03892_c0), EC 2.5.1.-, 2.5.1.33
   Isopentenyldiphosphate + pendp => PPi + H+ + all-trans-Hexaprenyl diphosphate  (cytosol_0)
   Genes: BP0751
   Note: PROTEIN_ASSOCIATION:BP0751

302. R05612 (R_rxn03891_c0), EC 2.5.1.-, 2.5.1.30
   Isopentenyldiphosphate + all-trans-Hexaprenyl diphosphate => PPi + H+ + all-trans-Heptaprenyl diphosphate  (cytosol_0)
   Genes: BP0751
   Note: PROTEIN_ASSOCIATION:BP0751

303. R05611 (R_rxn12008_c0), EC 2.5.1.-
   Isopentenyldiphosphate + all-trans-Heptaprenyl diphosphate => PPi + H+ + Farnesylfarnesylgeraniol  (cytosol_0)
   Genes: BP0751
   Note: PROTEIN_ASSOCIATION:BP0751

304. 14 methyl trans hexa dec 2 enoyl ACP NADP plus oxidoreductase A specific (R_rxn05382_c0), EC 1.3.1.0
   H+ + NADPH + 14-methyl-trans-hexa-dec-2-enoyl-ACP => NADP + 14-methyl-hexa-decanoyl-ACP  (cytosol_0)
   Genes: BP2841
   Note: PROTEIN_ASSOCIATION:BP2841

305. 4 methyl trans pent 2 enoyl ACP NAD plus oxidoreductase A specific (R_rxn05445_c0), EC 1.3.1.0
   H+ + NADH + 4-methyl-trans-pent-2-enoyl-ACP => NAD + 4-methyl-pentanoyl-ACP  (cytosol_0)
   Genes: BP3215 or BP1002
   Note: PROTEIN_ASSOCIATION:(BP3215 or BP1002)

306. 12 methyl trans tridec 2 enoyl ACP NAD plus oxidoreductase A specific (R_rxn05449_c0), EC 1.3.1.0
   H+ + NADH + 12-methyl-trans-tridec-2-enoyl-ACP => NAD + 12-methyl-tridecanoyl-ACP  (cytosol_0)
   Genes: BP3215 or BP1002
   Note: PROTEIN_ASSOCIATION:(BP3215 or BP1002)

307. 4a hydroxytetrahydrobiopterin hydro lyase (R_rxn03236_c0), EC 4.2.1.96
   4a-Hydroxytetrahydrobiopterin <=> H2O + Dihydrobiopterin  (cytosol_0)
   Genes: BP3325
   Note: PROTEIN_ASSOCIATION:BP3325

308. D alanine polyphosphoribitol ligase (R_rxn10191_c0), EC 6.1.1.13
   45 ATP + 45 D-Alanine + Prenol-45n teichoic acid => 45 PPi + 90 H+ + 45 AMP + Prenol-45n teichoic acid-alanine substituted  (cytosol_0)
   Genes: unknown gene and BP2988 and BP2990 and BP2987
   Note: PROTEIN_ASSOCIATION:(Unknown and BP2988 and BP2990 and BP2987)

309. FACOAL170ISO (R_rxn05252_c0), EC 6.2.1.3
   ATP + CoA + fa11 => PPi + AMP + fa11coa  (cytosol_0)
   Genes: BP0532 or BP0930 or BP1099 or BP0329 or BP0624 or BP3246 or BP2811 or BP0778
   Note: PROTEIN_ASSOCIATION:(BP0532 or BP0930 or BP1099 or BP0329 or BP0624 or BP3246 or BP2811 or BP0778)

310. R03298 (R_rxn02362_c0), EC 4.6.1.-
   ATP + DPG <=> H+ + ADP + Phosphate + cDPG  (cytosol_0)
   Genes: BP0866
   Note: PROTEIN_ASSOCIATION:BP0866

311. 9 methyl trans dec 2 enoyl ACP NADP plus oxidoreductase A specific (R_rxn05395_c0), EC 1.3.1.0
   H+ + NADPH + 9-methyl-trans-dec-2-enoyl-ACP => NADP + 9-methyl-decanoyl-ACP  (cytosol_0)
   Genes: BP2841
   Note: PROTEIN_ASSOCIATION:BP2841

312. CMP N acetylneuraminate alpha N acetylneuraminyl 2 3 beta D galactoside alpha 2 8 N acetylneuraminyltransferase (R_rxn06728_c0), EC 2.4.99.8
   CMP-N-acetylneuraminate + alpha-N-Acetylneuraminyl-2,3-beta-D-galactosyl-R <=> H+ + CMP + alpha-N-Acetylneuraminyl-2,8-alpha-N-acetylneuraminyl-2,3-beta-D- galactosyl-R  (cytosol_0)
   Genes: BP2799
   Note: PROTEIN_ASSOCIATION:BP2799

313. Lysophospholipase L1 2 acylglycerophosphoethanolamine n C18 0 periplasm (R_rxn08808_c0), EC 3.1.1.5
   H+ + H2O + L-2-Lysophosphatidylethanolamine => Glycerophosphoethanolamine + ocdca  (cytosol_0)
   Genes: BP0395
   Note: PROTEIN_ASSOCIATION:BP0395

314. D glucose 6 phosphate aldose ketose isomerase (R_rxn00558_c0), EC 5.3.1.9
   D-glucose-6-phosphate <=> D-fructose-6-phosphate  (cytosol_0)
   Genes: BP3142
   Note: PROTEIN_ASSOCIATION:BP3142

315. Acetyl CoA chloramphenicol O3 acetyltransferase (R_rxn02199_c0), EC 2.3.1.28
   Acetyl-CoA + Chloramphenicol <=> CoA + Chloramphenicol 3-acetate  (cytosol_0)
   Genes: BP0047
   Note: PROTEIN_ASSOCIATION:BP0047

316. S Methyl 3 phospho 1 thio D glycerate phosphohydrolase (R_rxn03002_c0), EC 3.1.3.14
   H2O + S-Methyl-3-phospho-1-thio-D-glycerate <=> H+ + Phosphate + S-Methyl-1-thio-D-glycerate  (cytosol_0)
   Genes: BP3265
   Note: PROTEIN_ASSOCIATION:BP3265

317. Lysolecithin 2 3 acylmutase (R_rxn02391_c0), EC 5.4.1.1
   3-Lysolecithin <=> 2-Lysolecithin  (cytosol_0)
   Genes: BP1075
   Note: PROTEIN_ASSOCIATION:BP1075

318. 14 methyl trans hexa dec 2 enoyl ACP NAD plus oxidoreductase A specific (R_rxn05438_c0), EC 1.3.1.0
   H+ + NADH + 14-methyl-trans-hexa-dec-2-enoyl-ACP => NAD + 14-methyl-hexa-decanoyl-ACP  (cytosol_0)
   Genes: BP3215 or BP1002
   Note: PROTEIN_ASSOCIATION:(BP3215 or BP1002)

319. FACOAL150ISO (R_rxn05249_c0), EC 6.2.1.3
   ATP + CoA + fa3 => PPi + AMP + fa3coa  (cytosol_0)
   Genes: BP3246 or BP2811 or BP0778 or BP0329 or BP0624 or BP0532 or BP0930 or BP1099
   Note: PROTEIN_ASSOCIATION:(BP3246 or BP2811 or BP0778 or BP0329 or BP0624 or BP0532 or BP0930 or BP1099)

320. isoheptadecanoyl lipoteichoic acid synthesis n24 unlinked D alanine substituted (R_rxn10319_c0)
   24 ATP + 24 D-Alanine + Isoheptadecanoyllipoteichoic acid (n=24), linked, unsubstituted => 24 PPi + 48 H+ + 24 AMP + Isoheptadecanoyllipoteichoic acid (n=24), linked, D-alanine substituted  (cytosol_0)
   Genes: BP2990
   Note: PROTEIN_ASSOCIATION:BP2990

321. Dihydrolipoamide NAD plus oxidoreductase (R_rxn01241_c0), EC 1.8.1.4
   NAD + Dihydrolipoamide <=> H+ + Lipoamide + NADH  (cytosol_0)
   Genes: (BP0618 or BP1729) or BP1126 or BP0995
   Note: PROTEIN_ASSOCIATION:((BP0618 or BP1729) or BP1126 or BP0995)

322. UDPgalactose D galactosyl 1 4 beta D glucosyl R beta 1 3 galactosyltransferase (R_rxn06690_c0), EC 2.4.1.179
   UDP-galactose + D-Galactosyl-1,4-beta-D-glucosyl-R <=> UDP + D-Galactosyl-1,3-beta-D-galactosyl-1,4-beta-D-glucosyl-R  (cytosol_0)
   Genes: BP1432
   Note: PROTEIN_ASSOCIATION:BP1432

323. Lysophospholipase L2 2 acylglycerophosphotidate n C14 1 (R_rxn08819_c0), EC 3.1.1.5
   H2O + 2-tetradec-7-enoyl-sn-glycerol 3-phosphate => 2 H+ + Glycerol-3-phosphate + tetradecenoate  (cytosol_0)
   Genes: BP0395
   Note: PROTEIN_ASSOCIATION:BP0395

324. diacylglycerol kinase n C12 0 (R_rxn08294_c0), EC 2.7.1.107
   ATP + 1,2-Diacyl-sn-glycerol didodecanoyl <=> ADP + 1,2-didodecanoyl-sn-glycerol 3-phosphate  (cytosol_0)
   Genes: BP3492
   Note: PROTEIN_ASSOCIATION:BP3492

325. CDP diacylglycerol synthetase n C12 0 (R_rxn08306_c0), EC 2.7.7.41
   CTP + 1,2-didodecanoyl-sn-glycerol 3-phosphate <=> PPi + H+ + CDP-1,2-didodecanoylglycerol  (cytosol_0)
   Genes: BP1424
   Note: PROTEIN_ASSOCIATION:BP1424

326. Phosphatidylserine syntase n C12 0 (R_rxn09205_c0), EC 2.7.8.8
   L-Serine + CDP-1,2-didodecanoylglycerol => 2 H+ + CMP + phosphatidylserine didodecanoyl  (cytosol_0)
   Genes: BP0792
   Note: PROTEIN_ASSOCIATION:BP0792

327. Phosphatidylserine decarboxylase n C12 0 (R_rxn09197_c0), EC 4.1.1.65
   2 H+ + phosphatidylserine didodecanoyl <=> CO2 + phosphatidylethanolamine didodecanoyl  (cytosol_0)
   Genes: BP1294
   Note: PROTEIN_ASSOCIATION:BP1294

328. Aminoacyl tRNA aminoacylhydrolase (R_rxn06624_c0), EC 3.1.1.29
   H2O + N-Substituted aminoacyl-tRNA <=> H+ + tRNA + N-Substituted amino acid  (cytosol_0)
   Genes: BP0878
   Note: PROTEIN_ASSOCIATION:BP0878

329. 4 methyl trans hex 2 enoyl ACP NAD plus oxidoreductase A specific (R_rxn05433_c0), EC 1.3.1.0
   H+ + NADH + 4-methyl-trans-hex-2-enoyl-ACP => NAD + 4-methyl-hexanoyl-ACP  (cytosol_0)
   Genes: BP1002 or BP3215
   Note: PROTEIN_ASSOCIATION:(BP1002 or BP3215)

330. 8 methyl trans non 2 enoyl ACP NAD plus oxidoreductase A specific (R_rxn05447_c0), EC 1.3.1.0
   H+ + NADH + 8-methyl-trans-non-2-enoyl-ACP => NAD + 8-methyl-nonanoyl-ACP  (cytosol_0)
   Genes: BP1002 or BP3215
   Note: PROTEIN_ASSOCIATION:(BP1002 or BP3215)

331. Undecaprenyl diphospho N acetylmuramoyl N acetylglucosamine (R_rxn03409_c0), EC 6.3.1.2
   ATP + Undecaprenyl-diphospho-N-acetylmuramoyl--N-acetylglucosamine-L-ala-D-glu-meso-2-6-diaminopimeloyl-D-ala-D-ala + NH3 => H+ + ADP + Phosphate + Undecaprenyl-diphospho-N-acetylmuramoyl-(N-acetylglucosamine)-L-alanyl-D-glutaminyl-meso-2,6-diaminopimeloyl-D-alanyl-D-alanine  (cytosol_0)
   Genes: BP1596
   Note: PROTEIN_ASSOCIATION:BP1596

332. 11 methyl trans dodec 2 enoyl ACP NADP plus oxidoreductase A specific (R_rxn05399_c0), EC 1.3.1.0
   H+ + NADPH + 11-methyl-trans-dodec-2-enoyl-ACP => NADP + 11-methyl-dodecanoyl-ACP  (cytosol_0)
   Genes: BP2841
   Note: PROTEIN_ASSOCIATION:BP2841

333. 7 methyl trans oct 2 enoyl ACP NADP plus oxidoreductase A specific (R_rxn05391_c0), EC 1.3.1.0
   H+ + 7-methyl-trans-oct-2-enoyl-ACP + NADPH => 7-methyl-octanoyl-ACP + NADP  (cytosol_0)
   Genes: BP2841
   Note: PROTEIN_ASSOCIATION:BP2841

334. 13 methyl trans tetra dec 2 enoyl ACP NADP plus oxidoreductase A specific (R_rxn05403_c0), EC 1.3.1.0
   H+ + NADPH + 13-methyl-trans-tetra-dec-2-enoyl-ACP => NADP + 13-methyl-tetra-decanoyl-ACP  (cytosol_0)
   Genes: BP2841
   Note: PROTEIN_ASSOCIATION:BP2841

335. acyl CoA dehydrogenase dodecanoyl CoA (R_rxn10013_c0)
   H+ + NADH + (2E)-Dodecenoyl-CoA => NAD + Lauroyl-CoA  (cytosol_0)
   Genes: BP3191
   Note: PROTEIN_ASSOCIATION:BP3191

336. adenylate kinase Inorganic triphosphate (R_rxn10052_c0)
   AMP + Triphosphate <=> PPi + ADP  (cytosol_0)
   Genes: BP2769
   Note: PROTEIN_ASSOCIATION:BP2769

337. R06064 (R_rxn04133_c0)
   H2O + 5-Hydroxyisourate => H+ + CO2 + Allantoin  (cytosol_0)
   Genes: unknown gene
   Note: PROTEIN_ASSOCIATION:Unknown

338. hydrogen peroxide reductase thioredoxin (R_rxn09296_c0), EC 1.11.1.-
   H2O2 + trdrd => 2 H2O + trdox  (cytosol_0)
   Genes: BP1263 or BP1713
   Note: PROTEIN_ASSOCIATION:(BP1263 or BP1713)

339. protein dithiol NADP plus oxidoreductase (R_rxn06526_c0), EC 1.8.1.8
   NADP + Protein dithiol <=> H+ + NADPH + Protein disulfide  (cytosol_0)
   Genes: BP3646
   Note: PROTEIN_ASSOCIATION:BP3646

340. Cystathionine L homocysteine lyase deaminating (R_rxn00950_c0), EC 4.4.1.8
   H2O + Cystathionine => NH3 + Pyruvate + Homocysteine  (cytosol_0)
   Genes: BP0815 or BP0112
   Note: PROTEIN_ASSOCIATION:(BP0815 or BP0112)

341. Ferredoxin NADP plus oxidoreductase (R_rxn05937_c0), EC 1.18.1.2
   H+ + NADP + Reducedferredoxin <=> NADPH + Oxidizedferredoxin  (cytosol_0)
   Genes: BP1606 or BP3581
   Note: PROTEIN_ASSOCIATION:(BP1606 or BP3581)

342. trans Octodec 2 enoyl ACP NAD plus oxidoreductase A specific (R_rxn05464_c0), EC 1.3.1.0
   H+ + NADH + trans-Octodec-2-enoyl-ACP => NAD + Octodecanoyl-ACP  (cytosol_0)
   Genes: BP1002 or BP3215
   Note: PROTEIN_ASSOCIATION:(BP1002 or BP3215)

343. FADH2 NAD plus oxidoreductase (R_rxn08458_c0), EC 1.5.1.37
   2 H+ + NADH + FAD <=> NAD + FADH2  (cytosol_0)
   Genes: BP0732
   Note: PROTEIN_ASSOCIATION:BP0732

344. isotetradecanoyl Diacylglycerol kinase (R_rxn10255_c0), EC 2.7.1.107
   ATP + 1,2-Diisotetradecanoyl-sn-glycerol <=> ADP + 1,2-diisotetradecanoyl-sn-glycerol 3-phosphate  (cytosol_0)
   Genes: BP3492
   Note: PROTEIN_ASSOCIATION:BP3492

345. isotetradecanoyl phosphatidate cytidylyltransferase (R_rxn10222_c0), EC 2.7.7.41
   CTP + 1,2-diisotetradecanoyl-sn-glycerol 3-phosphate <=> PPi + H+ + CDP-1,2-diisotetradecanoylglycerol  (cytosol_0)
   Genes: BP1424
   Note: PROTEIN_ASSOCIATION:BP1424

346. isotetradecanoyl CDPdiacylglycerol serine O phosphatidyltransferase (R_rxn10228_c0), EC 2.7.8.8
   L-Serine + CDP-1,2-diisotetradecanoylglycerol => 2 H+ + CMP + Diisotetradecanoylphosphatidylserine  (cytosol_0)
   Genes: BP0792
   Note: PROTEIN_ASSOCIATION:BP0792

347. isotetradecanoyl phosphatidylserine decarboxylase (R_rxn10234_c0), EC 4.1.1.65
   2 H+ + Diisotetradecanoylphosphatidylserine <=> CO2 + Diisotetradecanoylphosphatidylethanolamine  (cytosol_0)
   Genes: BP1294
   Note: PROTEIN_ASSOCIATION:BP1294

348. R04649 (R_rxn06759_c0), EC 2.4.99.8
   CMP-N-acetylneuraminate + GM1 <=> H+ + CMP + GD1b  (cytosol_0)
   Genes: BP2799
   Note: PROTEIN_ASSOCIATION:BP2799

349. S Alkyl L cysteine S oxide alkyl sulfenate lyase (R_rxn06517_c0), EC 4.4.1.4
   S-Alkyl-L-cysteine S-oxide <=> Dehydroalanine + Alkyl sulfenate  (cytosol_0)
   Genes: BP0112 or BP0815
   Note: PROTEIN_ASSOCIATION:(BP0112 or BP0815)

350. 5 methyl trans hex 2 enoyl ACP NAD plus oxidoreductase A specific (R_rxn05439_c0), EC 1.3.1.0
   H+ + NADH + 5-methyl-trans-hex-2-enoyl-ACP => NAD + 5-methyl-hexanoyl-ACP  (cytosol_0)
   Genes: BP1002 or BP3215
   Note: PROTEIN_ASSOCIATION:(BP1002 or BP3215)

351. 3 Hydroxy 2 methylpropanoyl CoA hydrolase (R_rxn02406_c0), EC 3.1.2.4
   H2O + 3-Hydroxyisobutyryl-CoA <=> 2 H+ + CoA + 3-Hydroxyisobutyrate  (cytosol_0)
   Genes: BP1446
   Note: PROTEIN_ASSOCIATION:BP1446

352. 3 Hydroxy 2 methylpropanoate NAD plus oxidoreductase (R_rxn01480_c0), EC 1.1.1.31
   NAD + 3-Hydroxyisobutyrate <=> H+ + NADH + 3-Oxo-2-methylpropanoate  (cytosol_0)
   Genes: (BP2304 or BP1447) or (BP0669 or BP2770 or BP2038) or (BP1447 or BP2304)
   Note: PROTEIN_ASSOCIATION:((BP2304 or BP1447) or (BP0669 or BP2770 or BP2038) or (BP1447 or BP2304))

353. 2 Methyl 3 oxopropanoate NAD plus oxidoreductase CoA propanoylating (R_rxn00671_c0), EC 1.2.1.27
   CoA + NAD + 3-Oxo-2-methylpropanoate <=> NADH + CO2 + Propionyl-CoA  (cytosol_0)
   Genes: BP2417
   Note: PROTEIN_ASSOCIATION:BP2417

354. diacylglycerol kinase n C14 0 (R_rxn08295_c0), EC 2.7.1.107
   ATP + 1,2-Diacyl-sn-glycerol ditetradecanoyl <=> ADP + 1,2-ditetradecanoyl-sn-glycerol 3-phosphate  (cytosol_0)
   Genes: BP3492
   Note: PROTEIN_ASSOCIATION:BP3492

355. CDP diacylglycerol synthetase n C14 0 (R_rxn08307_c0), EC 2.7.7.41
   CTP + 1,2-ditetradecanoyl-sn-glycerol 3-phosphate <=> PPi + H+ + CDP-1,2-ditetradecanoylglycerol  (cytosol_0)
   Genes: BP1424
   Note: PROTEIN_ASSOCIATION:BP1424

356. Phosphatidylserine syntase n C14 0 (R_rxn09206_c0), EC 2.7.8.8
   L-Serine + CDP-1,2-ditetradecanoylglycerol => 2 H+ + CMP + phosphatidylserine ditetradecanoyl  (cytosol_0)
   Genes: BP0792
   Note: PROTEIN_ASSOCIATION:BP0792

357. Phosphatidylserine decarboxylase n C14 0 (R_rxn09198_c0), EC 4.1.1.65
   2 H+ + phosphatidylserine ditetradecanoyl <=> CO2 + phosphatidylethanolamine ditetradecanoyl  (cytosol_0)
   Genes: BP1294
   Note: PROTEIN_ASSOCIATION:BP1294

358. anteisoheptadecanoyl lipoteichoic acid synthesis n24 unlinked D alanine substituted (R_rxn10320_c0)
   24 ATP + 24 D-Alanine + Anteisoheptadecanoyllipoteichoic acid (n=24), linked, unsubstituted => 24 PPi + 48 H+ + 24 AMP + Anteisoheptadecanoyllipoteichoic acid (n=24), linked, D-alanine substituted  (cytosol_0)
   Genes: BP2990
   Note: PROTEIN_ASSOCIATION:BP2990

359. stearoyl lipoteichoic acid synthesis n24 unlinked D alanine substituted (R_rxn10318_c0)
   24 ATP + 24 D-Alanine + Stearoyllipoteichoic acid (n=24), linked, unsubstituted => 24 PPi + 48 H+ + 24 AMP + Stearoyllipoteichoic acid (n=24), linked, D-alanine substituted  (cytosol_0)
   Genes: BP2990
   Note: PROTEIN_ASSOCIATION:BP2990

360. 4 phosphonooxythreonine NAD oxidoreductase (R_rxn11663_c0), EC 1.1.1.262
   NAD + 4-(Phosphonooxy)-threonine <=> NADH + CO2 + 3-Amino-2-oxopropyl phosphate  (cytosol_0)
   Genes: BP1813 or BP2789
   Note: PROTEIN_ASSOCIATION:(BP1813 or BP2789)

361. diacylglycerol kinase n C16 1 (R_rxn08298_c0), EC 2.7.1.107
   ATP + 1,2-Diacyl-sn-glycerol dihexadec-9-enoyl <=> ADP + 1,2-dihexadec-9-enoyl-sn-glycerol 3-phosphate  (cytosol_0)
   Genes: BP3492
   Note: PROTEIN_ASSOCIATION:BP3492

362. CDP diacylglycerol synthetase n C16 1 (R_rxn08310_c0), EC 2.7.7.41
   CTP + 1,2-dihexadec-9-enoyl-sn-glycerol 3-phosphate <=> PPi + H+ + CDP-1,2-dihexadec-9-enoylglycerol  (cytosol_0)
   Genes: BP1424
   Note: PROTEIN_ASSOCIATION:BP1424

363. Phosphatidylserine syntase n C16 1 (R_rxn09209_c0), EC 2.7.8.8
   L-Serine + CDP-1,2-dihexadec-9-enoylglycerol => 2 H+ + CMP + phosphatidylserine dihexadec-9-enoyl  (cytosol_0)
   Genes: BP0792
   Note: PROTEIN_ASSOCIATION:BP0792

364. Phosphatidylserine decarboxylase n C16 1 (R_rxn09201_c0), EC 4.1.1.65
   2 H+ + phosphatidylserine dihexadec-9-enoyl <=> CO2 + phosphatidylethanolamine dihexadec-9enoyl  (cytosol_0)
   Genes: BP1294
   Note: PROTEIN_ASSOCIATION:BP1294

365. R03979 (R_rxn11584_c0), EC 3.1.8.1
   H2O + Aryl dialkyl phosphate <=> H+ + Phenol + Dialkyl phosphate  (cytosol_0)
   Genes: BP2275
   Note: PROTEIN_ASSOCIATION:BP2275

366. Malonyl CoA anthranilate N malonyltransferase (R_rxn00730_c0), EC 2.3.1.113
   Malonyl-CoA + Anthranilate <=> CoA + N-Malonylanthranilate  (cytosol_0)
   Genes: BP1764
   Note: PROTEIN_ASSOCIATION:BP1764

367. Branched chain acyl CoA dehydrogenase (R_rxn02270_c0), EC 1.3.99.12
   FADH2 + Tiglyl-CoA => H+ + FAD + 2-Methylbutyryl-CoA  (cytosol_0)
   Genes: BP1445
   Note: PROTEIN_ASSOCIATION:BP1445

368. S 2 methylbutanoyl CoA oxygen 2 3 oxidoreductase (R_rxn02268_c0), EC 1.3.99.2
   O2 + 2 2-Methylbutyryl-CoA => 2 H2O + 2 Tiglyl-CoA  (cytosol_0)
   Genes: BP3191
   Note: PROTEIN_ASSOCIATION:BP3191

369. biotin carboxyl carrier protein carbon dioxide ligase ADP forming (R_rxn06672_c0), EC 6.3.4.14
   ATP + H2CO3 + Holo-[carboxylase] <=> H+ + ADP + Phosphate + Carboxybiotin-carboxyl-carrier protein  (cytosol_0)
   Genes: unknown gene and (BP2996 or BP0889) and unknown gene and (BP2997 or BP0883)
   Note: PROTEIN_ASSOCIATION:(Unknown and (BP2996 or BP0889) and Unknown and (BP2997 or BP0883))

370. Acetyl CoA carbon dioxide ligase ADP forming (R_rxn06673_c0), EC 6.4.1.2
   Acetyl-CoA + Carboxybiotin-carboxyl-carrier protein => Malonyl-CoA + Holo-[carboxylase]  (cytosol_0)
   Genes: BP3591 and BP1910
   Note: PROTEIN_ASSOCIATION:(BP3591 and BP1910)